One subsystem of 45067.5 (emmamglass/PATHGENN), a genome-scale metabolic model of Legionella lansingensis: 13 reactions and 19 genes.
The model file names no subsystems; reactions are grouped by the subsystem or pathway that their identifiers have in BiGG, VMH, KEGG or MetaCyc, so a group may be only a fragment of its pathway.
Gene identifiers with a prefix, such as lhk:LHK_02418, appear to be sequence matches in KEGG and can belong to other species.

- Succinate + Q ⇌ Fumarate + QH2 in the cytosol. Complex_II (EC 1.3.5.1), encoded by lhk:LHK_02418 or llg:44548918_02448 or llg:44548918_02449 or aoe:Clos_0588 or llg:44548918_02450 or llg:44548918_02447.
- L-Malate ⇌ H2O + Fumarate in the cytosol. Fumarate Hydratase (EC 4.2.1.2), encoded by llg:44548918_02666 or llg:44548918_02117 or llg:44548918_02116.
- ATP + Pyruvate + H2CO3 → ADP + Phosphate + Oxaloacetate + H+ in the cytosol. Pyruvic Carboxylase (EC 6.4.1.1), encoded by llg:44548918_00443 or llg:44548918_02476.
- H2O + Acetyl-CoA + Oxaloacetate → CoA + H+ + Citrate in the cytosol. Citrate Synthase (EC 2.3.3.1, 2.3.3.16, 2.3.3.3), encoded by llg:44548918_01043.
- Citrate ⇌ H2O + cis-Aconitate in the cytosol. Aconitate Hydratase (EC 4.2.1.3, 4.2.1.4), encoded by llg:44548918_01300.
- cis-Aconitate + H2O ⇌ Isocitrate in the cytosol. Aconitate Hydratase, Cytoplasmic, Putative / Citrate Hydro-Lyase/Aconitase, Putative (EC 4.2.1.3), encoded by llg:44548918_01300.
- NADP + Isocitrate ⇌ NADPH + H+ + Oxalosuccinate in the cytosol. Isocitrate:Nadp+ Oxidoreductase (EC 1.1.1.42), encoded by llg:44548918_01704.
- Oxalosuccinate + H+ → CO2 + 2-Oxoglutarate in the cytosol. IDH (ambiguous) (EC 1.1.1.42, 4.1.1.-), encoded by llg:44548918_01704.
- TPP + 2-Oxoglutarate + H+ → 3-Carboxy-1-hydroxypropyl-ThPP + CO2 in the cytosol. 2-Oxoglutarate Dehydrogenase E1 Component, Putative / Oxoglutarate Decarboxylase, Putative / Alpha-Ketoglutaric Dehydrogenase, Putative (EC 1.2.4.2), encoded by llg:44548918_02446.
- Enzyme N6-(lipoyl)lysine + 3-Carboxy-1-hydroxypropyl-ThPP ⇌ S-Succinyldihydrolipoamide-E + TPP in the cytosol. 2-oxoglutarate dehydrogenase E1 component, putative / oxoglutarate decarboxylase, putative / alpha-ketoglutaric dehydrogenase, putative (EC 1.2.4.2), encoded by llg:44548918_02446.
- Dihydrolipoamide-E + Succinyl-CoA ⇌ S-Succinyldihydrolipoamide-E + CoA in the cytosol. 2-oxoacid dehydrogenase family protein (EC 2.3.1.61), encoded by llg:44548918_02445.
- NAD + L-Malate ⇌ NADH + Oxaloacetate + H+ in the cytosol. Malate Dehydrogenase (Nad) (EC 1.1.1.299, 1.1.1.37), encoded by llg:44548918_00426.
- ATP + CoA + Succinate ⇌ ADP + Phosphate + Succinyl-CoA in the cytosol. Succinate Thiokinase (EC 6.2.1.5), encoded by llg:44548918_02443 or llg:44548918_02444.

Genes: lhk:LHK_02418, llg:44548918_02448, llg:44548918_02449, aoe:Clos_0588, llg:44548918_02450, llg:44548918_02447, llg:44548918_02446, llg:44548918_01300, llg:44548918_02445, llg:44548918_01043, llg:44548918_00443, llg:44548918_02476, llg:44548918_02443, llg:44548918_02444, llg:44548918_02666, llg:44548918_02117, llg:44548918_02116, llg:44548918_01704, llg:44548918_00426

Subsystem: Citrate cycle (TCA cycle)